One subsystem of 1234_or_mb1_mdr_rdr_dp_mb2_lib_bz_fix (JorgeAEP/JorgeEspejel_MasterThesis), a genome-scale metabolic model of an organism or community that the file does not name: 3 reactions and 4 genes.
The model file names no subsystems; reactions are grouped by the subsystem or pathway that their identifiers have in BiGG, VMH, KEGG or MetaCyc, so a group may be only a fragment of its pathway.

reaction | equation | compartment | EC | gene rule | PMID
Dihydropyrimidinase (dihydrothymine) | 5,6-Dihydrothymine + H2O => 3-Ureidoisobutyrate + H+ | cytosol | 3.5.2.2 | ECPGAH_01722 or ECPGAH_03066 | -
Dihydrouracil dehydrogenase (NADP) | 5,6-dihydrouracil + NADP+ <=> H+ + NADPH + Uracil | cytosol | 1.3.1.2 | ECPGAH_03081 and ECPGAH_03082 | -
Dihydrothymin dehydrogenase (NADP) | 5,6-Dihydrothymine + NADP+ <=> H+ + NADPH + Thymine | cytosol | 1.3.1.2 | ECPGAH_03081 and ECPGAH_03082 | -

Subsystem: Pyrimidine catabolism